TRANSPORT, EXTRACELLULAR in an organism or community that the file does not name (part 5 of 6)
Subsystem of reduced_model_S35 (LewisLabUCSD/iCHO3K), a genome-scale metabolic model of an organism or community that the file does not name. It holds 938 reactions and 202 genes.

638. Amino Acid-Polyamine-Organocation (APC) TCDB:2.A.3.8.1
   l-isoleucine [cytosol] + l-threonine [extracellular space] ⇌ l-threonine [cytosol] + l-isoleucine [extracellular space]
   Genes: Slc7a5 and Slc3a2

639. Amino Acid-Polyamine-Organocation (APC) TCDB:2.A.3.8.1
   l-isoleucine [cytosol] + l-homoserine [extracellular space] ⇌ l-homoserine [cytosol] + l-isoleucine [extracellular space]
   Genes: Slc7a5 and Slc3a2

640. Amino Acid-Polyamine-Organocation (APC) TCDB:2.A.3.8.1
   l-homoserine [cytosol] + l-serine [extracellular space] ⇌ l-serine [cytosol] + l-homoserine [extracellular space]
   Genes: Slc7a5

641. Amino Acid-Polyamine-Organocation (APC) TCDB:2.A.3.8.1
   l-homoserine [cytosol] + l-methionine [extracellular space] ⇌ l-methionine [cytosol] + l-homoserine [extracellular space]
   Genes: Slc7a5

642. Amino Acid-Polyamine-Organocation (APC) TCDB:2.A.3.8.1
   l-homoserine [cytosol] + l-tryptophan [extracellular space] ⇌ l-tryptophan [cytosol] + l-homoserine [extracellular space]
   Genes: Slc7a5

643. Amino Acid-Polyamine-Organocation (APC) TCDB:2.A.3.8.1
   l-homoserine [cytosol] + l-phenylalanine [extracellular space] ⇌ l-phenylalanine [cytosol] + l-homoserine [extracellular space]
   Genes: Slc7a5

644. Amino Acid-Polyamine-Organocation (APC) TCDB:2.A.3.8.1
   l-homoserine [cytosol] + l-tyrosine [extracellular space] ⇌ l-tyrosine [cytosol] + l-homoserine [extracellular space]
   Genes: Slc7a5

645. Amino Acid-Polyamine-Organocation (APC) TCDB:2.A.3.8.1
   l-homoserine [cytosol] + l-leucine [extracellular space] ⇌ l-leucine [cytosol] + l-homoserine [extracellular space]
   Genes: Slc7a5 and Slc3a2

646. Amino Acid-Polyamine-Organocation (APC) TCDB:2.A.3.8.1
   l-homoserine [cytosol] + l-proline [extracellular space] ⇌ l-proline [cytosol] + l-homoserine [extracellular space]
   Genes: Slc7a5 and Slc3a2

647. Amino Acid-Polyamine-Organocation (APC) TCDB:2.A.3.8.1
   l-homoserine [cytosol] + l-valine [extracellular space] ⇌ l-valine [cytosol] + l-homoserine [extracellular space]
   Genes: Slc7a5 and Slc3a2

648. Amino Acid-Polyamine-Organocation (APC) TCDB:2.A.3.8.1
   l-homoserine [cytosol] + l-threonine [extracellular space] ⇌ l-threonine [cytosol] + l-homoserine [extracellular space]
   Genes: Slc7a5 and Slc3a2

649. Y+LAT2 Utilized transport
   l-serine [cytosol] + sodium [extracellular space] + l-homoserine [extracellular space] → l-homoserine [cytosol] + sodium [cytosol] + l-serine [extracellular space]
   Genes: Slc7a6 and Slc3a2

650. Y+LAT2 Utilized transport
   l-homoserine [cytosol] + sodium [extracellular space] + l-serine [extracellular space] → l-serine [cytosol] + sodium [cytosol] + l-homoserine [extracellular space]
   Genes: Slc7a6 and Slc3a2

651. Y+LAT2 Utilized transport
   l-methionine [cytosol] + sodium [extracellular space] + l-homoserine [extracellular space] → l-homoserine [cytosol] + sodium [cytosol] + l-methionine [extracellular space]
   Genes: Slc7a6 and Slc3a2

652. Y+LAT2 Utilized transport
   l-homoserine [cytosol] + sodium [extracellular space] + l-methionine [extracellular space] → l-methionine [cytosol] + sodium [cytosol] + l-homoserine [extracellular space]
   Genes: Slc7a6 and Slc3a2

653. Y+LAT2 Utilized transport
   l-tryptophan [cytosol] + sodium [extracellular space] + l-homoserine [extracellular space] → l-homoserine [cytosol] + sodium [cytosol] + l-tryptophan [extracellular space]
   Genes: Slc7a6 and Slc3a2

654. Y+LAT2 Utilized transport
   l-homoserine [cytosol] + sodium [extracellular space] + l-tryptophan [extracellular space] → l-tryptophan [cytosol] + sodium [cytosol] + l-homoserine [extracellular space]
   Genes: Slc7a6 and Slc3a2

655. Y+LAT2 Utilized transport
   l-phenylalanine [cytosol] + sodium [extracellular space] + l-homoserine [extracellular space] → l-homoserine [cytosol] + sodium [cytosol] + l-phenylalanine [extracellular space]
   Genes: Slc7a6 and Slc3a2

656. Y+LAT2 Utilized transport
   l-homoserine [cytosol] + sodium [extracellular space] + l-phenylalanine [extracellular space] → l-phenylalanine [cytosol] + sodium [cytosol] + l-homoserine [extracellular space]
   Genes: Slc7a6 and Slc3a2

657. Y+LAT2 Utilized transport
   l-tyrosine [cytosol] + sodium [extracellular space] + l-homoserine [extracellular space] → l-homoserine [cytosol] + sodium [cytosol] + l-tyrosine [extracellular space]
   Genes: Slc7a6 and Slc3a2

658. Y+LAT2 Utilized transport
   l-homoserine [cytosol] + sodium [extracellular space] + l-tyrosine [extracellular space] → l-tyrosine [cytosol] + sodium [cytosol] + l-homoserine [extracellular space]
   Genes: Slc7a6 and Slc3a2

659. Y+LAT2 Utilized transport
   l-leucine [cytosol] + sodium [extracellular space] + l-homoserine [extracellular space] → l-homoserine [cytosol] + l-leucine [extracellular space] + sodium [cytosol]
   Genes: Slc7a6 and Slc3a2

660. Y+LAT2 Utilized transport
   l-homoserine [cytosol] + l-leucine [extracellular space] + sodium [extracellular space] → l-leucine [cytosol] + sodium [cytosol] + l-homoserine [extracellular space]
   Genes: Slc7a6 and Slc3a2

661. Y+LAT2 Utilized transport
   l-proline [cytosol] + sodium [extracellular space] + l-homoserine [extracellular space] → l-homoserine [cytosol] + sodium [cytosol] + l-proline [extracellular space]
   Genes: Slc7a6 and Slc3a2

662. Y+LAT2 Utilized transport
   l-homoserine [cytosol] + sodium [extracellular space] + l-proline [extracellular space] → l-proline [cytosol] + sodium [cytosol] + l-homoserine [extracellular space]
   Genes: Slc7a6 and Slc3a2

663. Y+LAT2 Utilized transport
   l-valine [cytosol] + sodium [extracellular space] + l-homoserine [extracellular space] → l-homoserine [cytosol] + sodium [cytosol] + l-valine [extracellular space]
   Genes: Slc7a6 and Slc3a2

664. Y+LAT2 Utilized transport
   l-homoserine [cytosol] + sodium [extracellular space] + l-valine [extracellular space] → l-valine [cytosol] + sodium [cytosol] + l-homoserine [extracellular space]
   Genes: Slc7a6 and Slc3a2

665. Y+LAT2 Utilized transport
   l-threonine [cytosol] + sodium [extracellular space] + l-homoserine [extracellular space] → l-homoserine [cytosol] + sodium [cytosol] + l-threonine [extracellular space]
   Genes: Slc7a6 and Slc3a2

666. Y+LAT2 Utilized transport
   l-homoserine [cytosol] + sodium [extracellular space] + l-threonine [extracellular space] → l-threonine [cytosol] + sodium [cytosol] + l-homoserine [extracellular space]
   Genes: Slc7a6 and Slc3a2

667. Y+LAT2 Utilized transport
   l-isoleucine [cytosol] + sodium [extracellular space] + l-homoserine [extracellular space] → l-homoserine [cytosol] + sodium [cytosol] + l-isoleucine [extracellular space]
   Genes: Slc7a6 and Slc3a2

668. Y+LAT2 Utilized transport
   l-homoserine [cytosol] + sodium [extracellular space] + l-isoleucine [extracellular space] → l-isoleucine [cytosol] + sodium [cytosol] + l-homoserine [extracellular space]
   Genes: Slc7a6 and Slc3a2

669. Y+LAT2 Utilized transport
   l-lysinium(1+) [cytosol] + sodium [extracellular space] + l-homoserine [extracellular space] → l-homoserine [cytosol] + sodium [cytosol] + l-lysinium(1+) [extracellular space]
   Genes: Slc7a6 and Slc3a2

670. Amino Acid-Polyamine-Organocation (APC) TCDB:2.A.3.8.15
   l-homoserine [cytosol] + l-lysinium(1+) [extracellular space] → l-lysinium(1+) [cytosol] + l-homoserine [extracellular space]
   Genes: (Slc7a6 or Slc7a9) and Slc3a2

671. Y+LAT2 Utilized transport
   ornithine [cytosol] + sodium [extracellular space] + l-homoserine [extracellular space] → ornithine [extracellular space] + l-homoserine [cytosol] + sodium [cytosol]
   Genes: Slc7a6 and Slc3a2

672. Amino Acid-Polyamine-Organocation (APC) TCDB:2.A.3.8.15
   l-homoserine [cytosol] + l-argininium(1+) [extracellular space] → l-argininium(1+) [cytosol] + l-homoserine [extracellular space]
   Genes: (Slc7a6 or Slc7a9) and Slc3a2

673. Y+LAT2 Utilized transport
   l-histidine [cytosol] + sodium [extracellular space] + l-homoserine [extracellular space] → l-homoserine [cytosol] + sodium [cytosol] + l-histidine [extracellular space]
   Genes: Slc7a6 and Slc3a2

674. Amino Acid-Polyamine-Organocation (APC) TCDB:2.A.3.8.15
   l-methionine [cytosol] + l-histidine [extracellular space] → l-histidine [cytosol] + l-methionine [extracellular space]
   Genes: (Slc7a6 or Slc7a9) and Slc3a2

675. Y+LAT2 Utilized transport
   l-histidine [cytosol] + sodium [extracellular space] + l-serine [extracellular space] → l-serine [cytosol] + sodium [cytosol] + l-histidine [extracellular space]
   Genes: Slc7a6 and Slc3a2

676. Amino Acid-Polyamine-Organocation (APC) TCDB:2.A.3.8.15
   l-tryptophan [cytosol] + l-histidine [extracellular space] → l-histidine [cytosol] + l-tryptophan [extracellular space]
   Genes: (Slc7a6 or Slc7a9) and Slc3a2

677. Y+LAT2 Utilized transport
   l-histidine [cytosol] + sodium [extracellular space] + l-methionine [extracellular space] → l-methionine [cytosol] + sodium [cytosol] + l-histidine [extracellular space]
   Genes: Slc7a6 and Slc3a2

678. Amino Acid-Polyamine-Organocation (APC) TCDB:2.A.3.8.15
   l-tyrosine [cytosol] + l-histidine [extracellular space] → l-histidine [cytosol] + l-tyrosine [extracellular space]
   Genes: (Slc7a6 or Slc7a9) and Slc3a2

679. Y+LAT2 Utilized transport
   l-histidine [cytosol] + sodium [extracellular space] + l-tryptophan [extracellular space] → l-tryptophan [cytosol] + sodium [cytosol] + l-histidine [extracellular space]
   Genes: Slc7a6 and Slc3a2

680. Amino Acid-Polyamine-Organocation (APC) TCDB:2.A.3.8.15
   l-leucine [cytosol] + l-histidine [extracellular space] → l-histidine [cytosol] + l-leucine [extracellular space]
   Genes: (Slc7a6 or Slc7a9) and Slc3a2

681. Y+LAT2 Utilized transport
   l-histidine [cytosol] + sodium [extracellular space] + l-phenylalanine [extracellular space] → l-phenylalanine [cytosol] + sodium [cytosol] + l-histidine [extracellular space]
   Genes: Slc7a6 and Slc3a2

682. Amino Acid-Polyamine-Organocation (APC) TCDB:2.A.3.8.15
   l-proline [cytosol] + l-histidine [extracellular space] → l-histidine [cytosol] + l-proline [extracellular space]
   Genes: (Slc7a6 or Slc7a9) and Slc3a2

683. Y+LAT2 Utilized transport
   l-histidine [cytosol] + sodium [extracellular space] + l-tyrosine [extracellular space] → l-tyrosine [cytosol] + sodium [cytosol] + l-histidine [extracellular space]
   Genes: Slc7a6 and Slc3a2

684. Amino Acid-Polyamine-Organocation (APC) TCDB:2.A.3.8.15
   l-valine [cytosol] + l-histidine [extracellular space] → l-histidine [cytosol] + l-valine [extracellular space]
   Genes: (Slc7a6 or Slc7a9) and Slc3a2

685. Y+LAT2 Utilized transport
   l-histidine [cytosol] + l-leucine [extracellular space] + sodium [extracellular space] → l-leucine [cytosol] + sodium [cytosol] + l-histidine [extracellular space]
   Genes: Slc7a6 and Slc3a2

686. Amino Acid-Polyamine-Organocation (APC) TCDB:2.A.3.8.15
   l-threonine [cytosol] + l-histidine [extracellular space] → l-histidine [cytosol] + l-threonine [extracellular space]
   Genes: (Slc7a6 or Slc7a9) and Slc3a2

687. Y+LAT2 Utilized transport
   l-histidine [cytosol] + sodium [extracellular space] + l-proline [extracellular space] → l-proline [cytosol] + sodium [cytosol] + l-histidine [extracellular space]
   Genes: Slc7a6 and Slc3a2

688. Amino Acid-Polyamine-Organocation (APC) TCDB:2.A.3.8.15
   l-homoserine [cytosol] + l-histidine [extracellular space] → l-histidine [cytosol] + l-homoserine [extracellular space]
   Genes: (Slc7a6 or Slc7a9) and Slc3a2

689. Y+LAT2 Utilized transport
   l-histidine [cytosol] + sodium [extracellular space] + l-valine [extracellular space] → l-valine [cytosol] + sodium [cytosol] + l-histidine [extracellular space]
   Genes: Slc7a6 and Slc3a2

690. Amino Acid-Polyamine-Organocation (APC) TCDB:2.A.3.8.15
   l-isoleucine [cytosol] + l-histidine [extracellular space] → l-histidine [cytosol] + l-isoleucine [extracellular space]
   Genes: (Slc7a6 or Slc7a9) and Slc3a2

691. Y+LAT2 Utilized transport
   l-histidine [cytosol] + sodium [extracellular space] + l-threonine [extracellular space] → l-threonine [cytosol] + sodium [cytosol] + l-histidine [extracellular space]
   Genes: Slc7a6 and Slc3a2

692. L-serine/L-threonine Na-dependent exchange (Ser-L in)
   l-threonine [cytosol] + sodium [extracellular space] + l-serine [extracellular space] → l-serine [cytosol] + sodium [cytosol] + l-threonine [extracellular space]
   Genes: Slc1a5

693. L-serine/L-threonine Na-dependent exchange (Thr-L in)
   l-serine [cytosol] + sodium [extracellular space] + l-threonine [extracellular space] → l-threonine [cytosol] + sodium [cytosol] + l-serine [extracellular space]
   Genes: Slc1a5

694. L-serine via sodium symport
   sodium [extracellular space] + l-serine [extracellular space] → l-serine [cytosol] + sodium [cytosol]
   Genes: Slc38a1 or Slc38a2 or Slc38a4

695. Amino Acid-Polyamine-Organocation (APC) TCDB:2.A.3.8.1
   l-methionine [cytosol] + l-serine [extracellular space] ⇌ l-serine [cytosol] + l-methionine [extracellular space]
   Genes: Slc7a5

696. L-methionine transport in via sodium symport
   sodium [extracellular space] + l-methionine [extracellular space] → l-methionine [cytosol] + sodium [cytosol]
   Genes: Slc38a1 or Slc38a2 or Slc38a4

697. L-methionine transport via diffusion (extracellular to cytosol)
   l-methionine [extracellular space] ⇌ l-methionine [cytosol]
   Genes: Slc43a1 or Slc43a2

698. Amino Acid-Polyamine-Organocation (APC) TCDB:2.A.3.8.1
   l-tryptophan [cytosol] + l-methionine [extracellular space] ⇌ l-methionine [cytosol] + l-tryptophan [extracellular space]
   Genes: Slc7a5

699. Amino Acid-Polyamine-Organocation (APC) TCDB:2.A.3.8.1
   l-tyrosine [cytosol] + l-methionine [extracellular space] ⇌ l-methionine [cytosol] + l-tyrosine [extracellular space]
   Genes: Slc7a5

700. Amino Acid-Polyamine-Organocation (APC) TCDB:2.A.3.8.1
   l-proline [cytosol] + l-methionine [extracellular space] ⇌ l-methionine [cytosol] + l-proline [extracellular space]
   Genes: Slc7a5

701. Amino Acid-Polyamine-Organocation (APC) TCDB:2.A.3.8.1
   l-valine [cytosol] + l-methionine [extracellular space] ⇌ l-methionine [cytosol] + l-valine [extracellular space]
   Genes: Slc7a5

702. Amino Acid-Polyamine-Organocation (APC) TCDB:2.A.3.8.1
   l-threonine [cytosol] + l-methionine [extracellular space] ⇌ l-methionine [cytosol] + l-threonine [extracellular space]
   Genes: Slc7a5

703. Y+LAT2 Utilized transport
   l-methionine [cytosol] + sodium [extracellular space] + l-serine [extracellular space] → l-serine [cytosol] + sodium [cytosol] + l-methionine [extracellular space]
   Genes: Slc7a6 and Slc3a2

704. Y+LAT2 Utilized transport
   l-serine [cytosol] + sodium [extracellular space] + l-methionine [extracellular space] → l-methionine [cytosol] + sodium [cytosol] + l-serine [extracellular space]
   Genes: Slc7a6 and Slc3a2

705. Y+LAT2 Utilized transport
   l-methionine [cytosol] + sodium [extracellular space] + l-tryptophan [extracellular space] → l-tryptophan [cytosol] + sodium [cytosol] + l-methionine [extracellular space]
   Genes: Slc7a6 and Slc3a2

706. Y+LAT2 Utilized transport
   l-tryptophan [cytosol] + sodium [extracellular space] + l-methionine [extracellular space] → l-methionine [cytosol] + sodium [cytosol] + l-tryptophan [extracellular space]
   Genes: Slc7a6 and Slc3a2

707. Y+LAT2 Utilized transport
   l-methionine [cytosol] + sodium [extracellular space] + l-phenylalanine [extracellular space] → l-phenylalanine [cytosol] + sodium [cytosol] + l-methionine [extracellular space]
   Genes: Slc7a6 and Slc3a2

708. Y+LAT2 Utilized transport
   l-phenylalanine [cytosol] + sodium [extracellular space] + l-methionine [extracellular space] → l-methionine [cytosol] + sodium [cytosol] + l-phenylalanine [extracellular space]
   Genes: Slc7a6 and Slc3a2

709. Y+LAT2 Utilized transport
   l-methionine [cytosol] + sodium [extracellular space] + l-tyrosine [extracellular space] → l-tyrosine [cytosol] + sodium [cytosol] + l-methionine [extracellular space]
   Genes: Slc7a6 and Slc3a2

710. Y+LAT2 Utilized transport
   l-tyrosine [cytosol] + sodium [extracellular space] + l-methionine [extracellular space] → l-methionine [cytosol] + sodium [cytosol] + l-tyrosine [extracellular space]
   Genes: Slc7a6 and Slc3a2

711. Y+LAT2 Utilized transport
   l-methionine [cytosol] + l-leucine [extracellular space] + sodium [extracellular space] → l-leucine [cytosol] + sodium [cytosol] + l-methionine [extracellular space]
   Genes: Slc7a6 and Slc3a2

712. L-leucine transport via diffusion (extracellular to cytosol)
   l-leucine [extracellular space] ⇌ l-leucine [cytosol]
   Genes: Slc43a1 or Slc43a2

713. transport of L-Valine by LAT1 in association with 4F2hc, across the apical surface of the memebranes and Amino Acid-Polyamine-Organocation (APC) TCDB:2.A.3.8.1
   l-leucine [cytosol] + l-valine [extracellular space] ⇌ l-valine [cytosol] + l-leucine [extracellular space]
   Genes: Slc7a5 and Slc3a2

714. L-leucine transport in via sodium symport
   l-leucine [extracellular space] + sodium [extracellular space] → l-leucine [cytosol] + sodium [cytosol]
   Genes: Slc38a2

715. Amino Acid-Polyamine-Organocation (APC) TCDB:2.A.3.8.1
   l-leucine [cytosol] + l-serine [extracellular space] ⇌ l-serine [cytosol] + l-leucine [extracellular space]
   Genes: Slc7a5

716. Amino Acid-Polyamine-Organocation (APC) TCDB:2.A.3.8.1
   l-leucine [cytosol] + l-tryptophan [extracellular space] ⇌ l-tryptophan [cytosol] + l-leucine [extracellular space]
   Genes: Slc7a5

717. Amino Acid-Polyamine-Organocation (Apc) Tcdb:2.A.3.8.1
   l-leucine [cytosol] + l-phenylalanine [extracellular space] ⇌ l-phenylalanine [cytosol] + l-leucine [extracellular space]
   Genes: Slc7a5

718. Amino Acid-Polyamine-Organocation (APC) TCDB:2.A.3.8.1
   l-leucine [cytosol] + l-tyrosine [extracellular space] ⇌ l-tyrosine [cytosol] + l-leucine [extracellular space]
   Genes: Slc7a5

719. Amino Acid-Polyamine-Organocation (APC) TCDB:2.A.3.8.1
   l-proline [cytosol] + l-leucine [extracellular space] ⇌ l-leucine [cytosol] + l-proline [extracellular space]
   Genes: Slc7a5 and Slc3a2

720. Amino Acid-Polyamine-Organocation (Apc) Tcdb:2.A.3.8.1
   l-valine [cytosol] + l-leucine [extracellular space] ⇌ l-leucine [cytosol] + l-valine [extracellular space]
   Genes: Slc7a5

721. Amino Acid-Polyamine-Organocation (APC) TCDB:2.A.3.8.1
   l-threonine [cytosol] + l-leucine [extracellular space] ⇌ l-leucine [cytosol] + l-threonine [extracellular space]
   Genes: Slc7a5 and Slc3a2

722. Y+LAT2 Utilized transport
   l-leucine [cytosol] + sodium [extracellular space] + l-serine [extracellular space] → l-serine [cytosol] + l-leucine [extracellular space] + sodium [cytosol]
   Genes: Slc7a6 and Slc3a2

723. Y+LAT2 Utilized transport
   l-serine [cytosol] + l-leucine [extracellular space] + sodium [extracellular space] → l-leucine [cytosol] + sodium [cytosol] + l-serine [extracellular space]
   Genes: Slc7a6 and Slc3a2

724. Y+LAT2 Utilized transport
   l-leucine [cytosol] + sodium [extracellular space] + l-methionine [extracellular space] → l-methionine [cytosol] + l-leucine [extracellular space] + sodium [cytosol]
   Genes: Slc7a6 and Slc3a2

725. Y+LAT2 Utilized transport
   l-tryptophan [cytosol] + l-leucine [extracellular space] + sodium [extracellular space] → l-leucine [cytosol] + sodium [cytosol] + l-tryptophan [extracellular space]
   Genes: Slc7a6 and Slc3a2

726. Y+LAT2 Utilized transport
   l-leucine [cytosol] + sodium [extracellular space] + l-tryptophan [extracellular space] → l-tryptophan [cytosol] + l-leucine [extracellular space] + sodium [cytosol]
   Genes: Slc7a6 and Slc3a2

727. Y+LAT2 Utilized transport
   l-phenylalanine [cytosol] + l-leucine [extracellular space] + sodium [extracellular space] → l-leucine [cytosol] + sodium [cytosol] + l-phenylalanine [extracellular space]
   Genes: Slc7a6 and Slc3a2

728. Y+LAT2 Utilized transport
   l-leucine [cytosol] + sodium [extracellular space] + l-phenylalanine [extracellular space] → l-phenylalanine [cytosol] + l-leucine [extracellular space] + sodium [cytosol]
   Genes: Slc7a6 and Slc3a2

729. Y+LAT2 Utilized transport
   l-tyrosine [cytosol] + l-leucine [extracellular space] + sodium [extracellular space] → l-leucine [cytosol] + sodium [cytosol] + l-tyrosine [extracellular space]
   Genes: Slc7a6 and Slc3a2

730. Y+LAT2 Utilized transport
   l-leucine [cytosol] + sodium [extracellular space] + l-tyrosine [extracellular space] → l-tyrosine [cytosol] + l-leucine [extracellular space] + sodium [cytosol]
   Genes: Slc7a6 and Slc3a2

731. Y+LAT2 Utilized transport
   l-proline [cytosol] + l-leucine [extracellular space] + sodium [extracellular space] → l-leucine [cytosol] + sodium [cytosol] + l-proline [extracellular space]
   Genes: Slc7a6 and Slc3a2

732. Y+LAT2 Utilized transport
   l-leucine [cytosol] + sodium [extracellular space] + l-proline [extracellular space] → l-proline [cytosol] + l-leucine [extracellular space] + sodium [cytosol]
   Genes: Slc7a6 and Slc3a2

733. Y+LAT2 Utilized transport
   l-valine [cytosol] + l-leucine [extracellular space] + sodium [extracellular space] → l-leucine [cytosol] + sodium [cytosol] + l-valine [extracellular space]
   Genes: Slc7a6 and Slc3a2

734. Y+LAT2 Utilized transport
   l-leucine [cytosol] + sodium [extracellular space] + l-valine [extracellular space] → l-valine [cytosol] + l-leucine [extracellular space] + sodium [cytosol]
   Genes: Slc7a6 and Slc3a2

735. Y+LAT2 Utilized transport
   l-threonine [cytosol] + l-leucine [extracellular space] + sodium [extracellular space] → l-leucine [cytosol] + sodium [cytosol] + l-threonine [extracellular space]
   Genes: Slc7a6 and Slc3a2

736. Y+LAT2 Utilized transport
   l-leucine [cytosol] + sodium [extracellular space] + l-threonine [extracellular space] → l-threonine [cytosol] + l-leucine [extracellular space] + sodium [cytosol]
   Genes: Slc7a6 and Slc3a2

737. Y+LAT2 Utilized transport
   l-isoleucine [cytosol] + l-leucine [extracellular space] + sodium [extracellular space] → l-leucine [cytosol] + sodium [cytosol] + l-isoleucine [extracellular space]
   Genes: Slc7a6 and Slc3a2

738. Y+LAT2 Utilized transport
   l-serine [cytosol] + sodium [extracellular space] + l-isoleucine [extracellular space] → l-isoleucine [cytosol] + sodium [cytosol] + l-serine [extracellular space]
   Genes: Slc7a6 and Slc3a2

739. Y+LAT2 Utilized transport
   l-isoleucine [cytosol] + sodium [extracellular space] + l-serine [extracellular space] → l-serine [cytosol] + sodium [cytosol] + l-isoleucine [extracellular space]
   Genes: Slc7a6 and Slc3a2

740. Y+LAT2 Utilized transport
   l-methionine [cytosol] + sodium [extracellular space] + l-isoleucine [extracellular space] → l-isoleucine [cytosol] + sodium [cytosol] + l-methionine [extracellular space]
   Genes: Slc7a6 and Slc3a2

741. Y+LAT2 Utilized transport
   l-isoleucine [cytosol] + sodium [extracellular space] + l-methionine [extracellular space] → l-methionine [cytosol] + sodium [cytosol] + l-isoleucine [extracellular space]
   Genes: Slc7a6 and Slc3a2

742. Y+LAT2 Utilized transport
   l-tryptophan [cytosol] + sodium [extracellular space] + l-isoleucine [extracellular space] → l-isoleucine [cytosol] + sodium [cytosol] + l-tryptophan [extracellular space]
   Genes: Slc7a6 and Slc3a2

743. Y+LAT2 Utilized transport
   l-isoleucine [cytosol] + sodium [extracellular space] + l-tryptophan [extracellular space] → l-tryptophan [cytosol] + sodium [cytosol] + l-isoleucine [extracellular space]
   Genes: Slc7a6 and Slc3a2

744. Y+LAT2 Utilized transport
   l-phenylalanine [cytosol] + sodium [extracellular space] + l-isoleucine [extracellular space] → l-isoleucine [cytosol] + sodium [cytosol] + l-phenylalanine [extracellular space]
   Genes: Slc7a6 and Slc3a2

745. Y+LAT2 Utilized transport
   l-isoleucine [cytosol] + sodium [extracellular space] + l-phenylalanine [extracellular space] → l-phenylalanine [cytosol] + sodium [cytosol] + l-isoleucine [extracellular space]
   Genes: Slc7a6 and Slc3a2

746. Y+LAT2 Utilized transport
   l-tyrosine [cytosol] + sodium [extracellular space] + l-isoleucine [extracellular space] → l-isoleucine [cytosol] + sodium [cytosol] + l-tyrosine [extracellular space]
   Genes: Slc7a6 and Slc3a2

747. Y+LAT2 Utilized transport
   l-isoleucine [cytosol] + sodium [extracellular space] + l-tyrosine [extracellular space] → l-tyrosine [cytosol] + sodium [cytosol] + l-isoleucine [extracellular space]
   Genes: Slc7a6 and Slc3a2

748. Y+LAT2 Utilized transport
   l-leucine [cytosol] + sodium [extracellular space] + l-isoleucine [extracellular space] → l-isoleucine [cytosol] + l-leucine [extracellular space] + sodium [cytosol]
   Genes: Slc7a6 and Slc3a2

749. Y+LAT2 Utilized transport
   l-isoleucine [cytosol] + sodium [extracellular space] + l-proline [extracellular space] → l-proline [cytosol] + sodium [cytosol] + l-isoleucine [extracellular space]
   Genes: Slc7a6 and Slc3a2

750. Y+LAT2 Utilized transport
   l-proline [cytosol] + sodium [extracellular space] + l-isoleucine [extracellular space] → l-isoleucine [cytosol] + sodium [cytosol] + l-proline [extracellular space]
   Genes: Slc7a6 and Slc3a2

751. Y+LAT2 Utilized transport
   l-isoleucine [cytosol] + sodium [extracellular space] + l-valine [extracellular space] → l-valine [cytosol] + sodium [cytosol] + l-isoleucine [extracellular space]
   Genes: Slc7a6 and Slc3a2

752. Y+LAT2 Utilized transport
   l-valine [cytosol] + sodium [extracellular space] + l-isoleucine [extracellular space] → l-isoleucine [cytosol] + sodium [cytosol] + l-valine [extracellular space]
   Genes: Slc7a6 and Slc3a2

753. Y+LAT2 Utilized transport
   l-isoleucine [cytosol] + sodium [extracellular space] + l-threonine [extracellular space] → l-threonine [cytosol] + sodium [cytosol] + l-isoleucine [extracellular space]
   Genes: Slc7a6 and Slc3a2

754. Y+LAT2 Utilized transport
   l-threonine [cytosol] + sodium [extracellular space] + l-isoleucine [extracellular space] → l-isoleucine [cytosol] + sodium [cytosol] + l-threonine [extracellular space]
   Genes: Slc7a6 and Slc3a2

755. Amino Acid-Polyamine-Organocation (APC) TCDB:2.A.3.8.15
   l-isoleucine [cytosol] + l-lysinium(1+) [extracellular space] → l-lysinium(1+) [cytosol] + l-isoleucine [extracellular space]
   Genes: (Slc7a6 or Slc7a9) and Slc3a2

756. Y+LAT2 Utilized transport
   l-lysinium(1+) [cytosol] + sodium [extracellular space] + l-isoleucine [extracellular space] → l-isoleucine [cytosol] + sodium [cytosol] + l-lysinium(1+) [extracellular space]
   Genes: Slc7a6 and Slc3a2

757. Amino Acid-Polyamine-Organocation (APC) TCDB:2.A.3.8.15
   l-isoleucine [cytosol] + l-argininium(1+) [extracellular space] → l-argininium(1+) [cytosol] + l-isoleucine [extracellular space]
   Genes: (Slc7a6 or Slc7a9) and Slc3a2

758. Y+LAT2 Utilized transport
   ornithine [cytosol] + sodium [extracellular space] + l-isoleucine [extracellular space] → ornithine [extracellular space] + l-isoleucine [cytosol] + sodium [cytosol]
   Genes: Slc7a6 and Slc3a2

759. Amino Acid-Polyamine-Organocation (APC) TCDB:2.A.3.8.15
   ornithine [extracellular space] + l-isoleucine [cytosol] → ornithine [cytosol] + l-isoleucine [extracellular space]
   Genes: (Slc7a6 or Slc7a9) and Slc3a2

760. Y+LAT2 Utilized transport
   l-histidine [cytosol] + sodium [extracellular space] + l-isoleucine [extracellular space] → l-isoleucine [cytosol] + sodium [cytosol] + l-histidine [extracellular space]
   Genes: Slc7a6 and Slc3a2

761. Y+LAT2 Utilized transport
   l-citrulline [cytosol] + sodium [extracellular space] + l-isoleucine [extracellular space] → l-isoleucine [cytosol] + sodium [cytosol] + l-citrulline [extracellular space]
   Genes: Slc7a6 and Slc3a2

762. Y+LAT2 Utilized transport
   ornithine [cytosol] + sodium [extracellular space] + l-serine [extracellular space] → ornithine [extracellular space] + l-serine [cytosol] + sodium [cytosol]
   Genes: Slc7a6 and Slc3a2

763. Amino Acid-Polyamine-Organocation (APC) TCDB:2.A.3.8.15
   ornithine [extracellular space] + l-serine [cytosol] → ornithine [cytosol] + l-serine [extracellular space]
   Genes: (Slc7a6 or Slc7a9) and Slc3a2

764. Y+LAT2 Utilized transport
   ornithine [cytosol] + sodium [extracellular space] + l-methionine [extracellular space] → ornithine [extracellular space] + l-methionine [cytosol] + sodium [cytosol]
   Genes: Slc7a6 and Slc3a2

765. Y+LAT2 Utilized transport
   l-methionine [cytosol] + sodium [extracellular space] + l-proline [extracellular space] → l-proline [cytosol] + sodium [cytosol] + l-methionine [extracellular space]
   Genes: Slc7a6 and Slc3a2

766. Y+LAT2 Utilized transport
   l-proline [cytosol] + sodium [extracellular space] + l-methionine [extracellular space] → l-methionine [cytosol] + sodium [cytosol] + l-proline [extracellular space]
   Genes: Slc7a6 and Slc3a2

767. Y+LAT2 Utilized transport
   l-methionine [cytosol] + sodium [extracellular space] + l-valine [extracellular space] → l-valine [cytosol] + sodium [cytosol] + l-methionine [extracellular space]
   Genes: Slc7a6 and Slc3a2

768. Y+LAT2 Utilized transport
   l-valine [cytosol] + sodium [extracellular space] + l-methionine [extracellular space] → l-methionine [cytosol] + sodium [cytosol] + l-valine [extracellular space]
   Genes: Slc7a6 and Slc3a2

769. Y+LAT2 Utilized transport
   l-methionine [cytosol] + sodium [extracellular space] + l-threonine [extracellular space] → l-threonine [cytosol] + sodium [cytosol] + l-methionine [extracellular space]
   Genes: Slc7a6 and Slc3a2

770. Y+LAT2 Utilized transport
   l-threonine [cytosol] + sodium [extracellular space] + l-methionine [extracellular space] → l-methionine [cytosol] + sodium [cytosol] + l-threonine [extracellular space]
   Genes: Slc7a6 and Slc3a2

771. Amino Acid-Polyamine-Organocation (APC) TCDB:2.A.3.8.15
   ornithine [extracellular space] + l-methionine [cytosol] → ornithine [cytosol] + l-methionine [extracellular space]
   Genes: (Slc7a6 or Slc7a9) and Slc3a2

772. Y+LAT2 Utilized transport
   ornithine [cytosol] + sodium [extracellular space] + l-tryptophan [extracellular space] → ornithine [extracellular space] + l-tryptophan [cytosol] + sodium [cytosol]
   Genes: Slc7a6 and Slc3a2

773. Amino Acid-Polyamine-Organocation (APC) TCDB:2.A.3.8.15
   ornithine [extracellular space] + l-tryptophan [cytosol] → ornithine [cytosol] + l-tryptophan [extracellular space]
   Genes: (Slc7a6 or Slc7a9) and Slc3a2

774. Y+LAT2 Utilized transport
   ornithine [cytosol] + sodium [extracellular space] + l-phenylalanine [extracellular space] → ornithine [extracellular space] + l-phenylalanine [cytosol] + sodium [cytosol]
   Genes: Slc7a6 and Slc3a2

775. Amino Acid-Polyamine-Organocation (APC) TCDB:2.A.3.8.15
   ornithine [extracellular space] + l-phenylalanine [cytosol] → ornithine [cytosol] + l-phenylalanine [extracellular space]
   Genes: (Slc7a6 or Slc7a9) and Slc3a2

776. Y+LAT2 Utilized transport
   ornithine [cytosol] + sodium [extracellular space] + l-tyrosine [extracellular space] → ornithine [extracellular space] + l-tyrosine [cytosol] + sodium [cytosol]
   Genes: Slc7a6 and Slc3a2

777. Amino Acid-Polyamine-Organocation (APC) TCDB:2.A.3.8.15
   ornithine [extracellular space] + l-tyrosine [cytosol] → ornithine [cytosol] + l-tyrosine [extracellular space]
   Genes: (Slc7a6 or Slc7a9) and Slc3a2

778. Y+LAT2 Utilized transport
   ornithine [cytosol] + sodium [extracellular space] + l-proline [extracellular space] → ornithine [extracellular space] + l-proline [cytosol] + sodium [cytosol]
   Genes: Slc7a6 and Slc3a2

779. Amino Acid-Polyamine-Organocation (APC) TCDB:2.A.3.8.15
   ornithine [extracellular space] + l-proline [cytosol] → ornithine [cytosol] + l-proline [extracellular space]
   Genes: (Slc7a6 or Slc7a9) and Slc3a2

780. Y+LAT2 Utilized transport
   ornithine [cytosol] + sodium [extracellular space] + l-valine [extracellular space] → ornithine [extracellular space] + l-valine [cytosol] + sodium [cytosol]
   Genes: Slc7a6 and Slc3a2

781. Amino Acid-Polyamine-Organocation (APC) TCDB:2.A.3.8.15
   ornithine [extracellular space] + l-valine [cytosol] → ornithine [cytosol] + l-valine [extracellular space]
   Genes: (Slc7a6 or Slc7a9) and Slc3a2

782. Y+LAT2 Utilized transport
   ornithine [cytosol] + sodium [extracellular space] + l-threonine [extracellular space] → ornithine [extracellular space] + l-threonine [cytosol] + sodium [cytosol]
   Genes: Slc7a6 and Slc3a2

783. Amino Acid-Polyamine-Organocation (APC) TCDB:2.A.3.8.15
   ornithine [extracellular space] + l-threonine [cytosol] → ornithine [cytosol] + l-threonine [extracellular space]
   Genes: (Slc7a6 or Slc7a9) and Slc3a2

784. L-threonine via sodium symport
   sodium [extracellular space] + l-threonine [extracellular space] → l-threonine [cytosol] + sodium [cytosol]
   Genes: Slc38a1 or Slc38a2 or Slc38a4

785. Amino Acid-Polyamine-Organocation (APC) TCDB:2.A.3.8.1
   l-threonine [cytosol] + l-serine [extracellular space] ⇌ l-serine [cytosol] + l-threonine [extracellular space]
   Genes: Slc7a5

786. Amino Acid-Polyamine-Organocation (APC) TCDB:2.A.3.8.1
   l-tryptophan [cytosol] + l-serine [extracellular space] ⇌ l-serine [cytosol] + l-tryptophan [extracellular space]
   Genes: Slc7a5

787. Amino Acid-Polyamine-Organocation (APC) TCDB:2.A.3.8.1
   l-tyrosine [cytosol] + l-serine [extracellular space] ⇌ l-serine [cytosol] + l-tyrosine [extracellular space]
   Genes: Slc7a5

788. Amino Acid-Polyamine-Organocation (APC) TCDB:2.A.3.8.1
   l-proline [cytosol] + l-serine [extracellular space] ⇌ l-serine [cytosol] + l-proline [extracellular space]
   Genes: Slc7a5

789. HMR 9617
   sodium [extracellular space] + l-proline [extracellular space] + chloride [extracellular space] → l-proline [cytosol] + sodium [cytosol] + chloride [cytosol]
   Genes: Slc6a7

790. Amino Acid-Polyamine-Organocation (APC) TCDB:2.A.3.8.1
   l-proline [cytosol] + l-tryptophan [extracellular space] ⇌ l-tryptophan [cytosol] + l-proline [extracellular space]
   Genes: Slc7a5

791. Na+/Proline-L symporter
   sodium [extracellular space] + l-proline [extracellular space] → l-proline [cytosol] + sodium [cytosol]
   Genes: Slc38a1 or Slc38a2 or Slc38a4

792. Amino Acid-Polyamine-Organocation (APC) TCDB:2.A.3.8.1
   l-proline [cytosol] + l-phenylalanine [extracellular space] ⇌ l-phenylalanine [cytosol] + l-proline [extracellular space]
   Genes: Slc7a5

793. Transport of L-Kynurenine
   l-phenylalanine [cytosol] + l-kynurenine [extracellular space] → l-kynurenine [cytosol] + l-phenylalanine [extracellular space]
   Genes: Slc7a8